One subsystem of No description (dengxiao01/model_contorl), a genome-scale metabolic model of Methanothermobacter thermautotrophicus str. Delta H: 12 reactions and 15 genes.
The model file names no subsystems; reactions are grouped by the subsystem or pathway that their identifiers have in BiGG, VMH, KEGG or MetaCyc, so a group may be only a fragment of its pathway.

- coenzyme M-coenzyme B heterodisulfide + methane <-> methyl-coenzyme M + coenzyme B in the generic compartment 1. mnxr108956 (EC 2.8.4.1), encoded by mcrA;MTH_1164 or mcrB;MTH_1168 or mcrG;MTH_1165 or mrtA;MTH_1129 or mrtB;MTH_1132 or mrtG;MTH_1130.
- (2R)-O-phospho-3-sulfolactate + H2O <-> (R)-3-sulfolactate + phosphate in the generic compartment 1. mnxr109837 (EC 3.1.3.71), encoded by comB;MTH_1182.
- (2R)-O-phospho-3-sulfolactate <-> H(+) + sulfite + phosphoenolpyruvate in the generic compartment 1. mnxr111106 (EC 4.4.1.19), encoded by comA;MTH_1674.
- acetyl-CoA + 2-oxoadipate + H2O <-> H(+) + (R)-dihomocitrate + CoA in the generic compartment 1. mnxr111882 (EC 2.3.3.-, 4.1.3.-), encoded by aksA;MTH_1630.
- acetyl-CoA + 2-oxoheptanedioate + H2O <-> H(+) + (R)-trihomocitrate + CoA in the generic compartment 1. mnxr111883 (EC 2.3.3.-, 4.1.3.-), encoded by aksA;MTH_1630.
- 5,10-methylenetetrahydromethanopterin + glycine + H2O <-> 5,6,7,8-tetrahydromethanopterin + L-serine in the generic compartment 1. mnxr112540 (EC 2.1.2.-, 2.1.2.1), encoded by glyA;MTH_1380.
- 5,6,7,8-tetrahydromethanopterin + 4 H(+) + N-formylmethanofuran <-> 5-Formyl-5,6,7,8-tetrahydromethanopterin + methanofuran in the generic compartment 1. mnxr108138 (EC 2.3.1.101), encoded by ftr;MTH_1259.
- 5,10-methylenetetrahydromethanopterin + H2O <-> 5,6,7,8-tetrahydromethanopterin + formaldehyde in the generic compartment 1. mnxr189197 (EC 4.2.1.147, 4.3.-.-), encoded by fae-hps;MTH_1474.
- 5,10-methylenetetrahydromethanopterin + H(+) <-> H2 + 5,10-methenyl-5,6,7,8-tetrahydromethanopterin in the generic compartment 1. mnxr148741 (EC 1.12.98.2), encoded by hmd;mth;MTH_1142.
- GDP + oxidized coenzyme F420-2 + H(+) + phosphate <-> GTP + oxidized coenzyme F420-1 + L-glutamate in the generic compartment 1. mnxr192593 (EC 6.3.2.34), encoded by cofE;MTH_1019.
- GDP + oxidized coenzyme F420-1 + H(+) + phosphate <-> GTP + oxidized coenzyme F420-0 + L-glutamate in the generic compartment 1. mnxr192591 (EC 6.3.2.31), encoded by cofE;MTH_1019.
- GMP + oxidized coenzyme F420-0 + H(+) <-> 7,8-didemethyl-8-hydroxy-5-deazariboflavin + (2S)-lactyl-2-diphospho-5'-guanosine in the generic compartment 1. mnxr192601 (EC 2.7.8.28), encoded by cofD;MTH_1018.

Genes: ftr;MTH_1259, mcrA;MTH_1164, mcrB;MTH_1168, mcrG;MTH_1165, mrtA;MTH_1129, mrtB;MTH_1132, mrtG;MTH_1130, comB;MTH_1182, comA;MTH_1674, aksA;MTH_1630, glyA;MTH_1380, hmd;mth;MTH_1142, fae-hps;MTH_1474, cofE;MTH_1019, cofD;MTH_1018

Subsystem: Methane metabolism